A KEGG organism pathway
Organism: Bacillus thuringiensis serovar konkukian 97-27 (Prokaryotes > Bacteria > Bacilli > Bacillus) (part 1 of 3)
Derived from the reference map by orthology, which does not show that the pathway is active here.

[Reaction sequence 1]
1) Pyruvate <=> (S)-2-Acetolactate. (S)-2-Acetolactate + CO2 <=> 2 Pyruvate (R00226, EC 2.2.1.6). Catalysed by acetolactate synthase I/II/III large subunit: alsS (BT9727_0771), alsS (BT9727_1281), ilvB (BT9727_1691); acetolactate synthase I/III small subunit: ilvH (BT9727_1282), BT9727_1692.
2) (S)-2-Acetolactate <=> 3-Hydroxy-3-methyl-2-oxobutanoic acid (R05071, EC 1.1.1.86). Catalysed by ketol-acid reductoisomerase: ilvC (BT9727_1283), ilvC (BT9727_1693).
3) 3-Hydroxy-3-methyl-2-oxobutanoic acid <=> (R)-2,3-Dihydroxy-3-methylbutanoate. (R)-2,3-Dihydroxy-3-methylbutanoate + NADP+ <=> 3-Hydroxy-3-methyl-2-oxobutanoic acid + NADPH + H+ (R04440, EC 1.1.1.86). Catalysed by ketol-acid reductoisomerase: ilvC.
- Alternative to steps 2-3: (S)-2-Acetolactate => (R)-2,3-Dihydroxy-3-methylbutanoate. (R)-2,3-Dihydroxy-3-methylbutanoate + NADP+ <=> (S)-2-Acetolactate + NADPH + H+ (R04439, EC 1.1.1.86). Catalysed by ketol-acid reductoisomerase: ilvC.
4) (R)-2,3-Dihydroxy-3-methylbutanoate <=> 3-Methyl-2-oxobutanoic acid. (R)-2,3-Dihydroxy-3-methylbutanoate <=> 3-Methyl-2-oxobutanoic acid + H2O (R04441, EC 4.2.1.9). Catalysed by dihydroxy-acid dehydratase: ilvD (BT9727_1694).
5) 3-Methyl-2-oxobutanoic acid <=> L-Valine. L-Valine + 2-Oxoglutarate <=> 3-Methyl-2-oxobutanoic acid + L-Glutamate (R01214, EC 2.6.1.42). Catalysed by branched-chain amino acid aminotransferase: ilvE (BT9727_1280), ilvE (BT9727_1690).
6) New starting compound: 2-Oxobutanoate <=> (S)-2-Aceto-2-hydroxybutanoate. Pyruvate + 2-Oxobutanoate <=> (S)-2-Aceto-2-hydroxybutanoate + CO2 (R08648, EC 2.2.1.6). Catalysed by acetolactate synthase I/II/III large subunit: alsS, ilvB; acetolactate synthase I/III small subunit: ilvH, BT9727_1692.
7) (S)-2-Aceto-2-hydroxybutanoate <=> (R)-3-Hydroxy-3-methyl-2-oxopentanoate (R05069, EC 1.1.1.86). Catalysed by ketol-acid reductoisomerase: ilvC.
8) (R)-3-Hydroxy-3-methyl-2-oxopentanoate <=> (R)-2,3-Dihydroxy-3-methylpentanoate. (R)-2,3-Dihydroxy-3-methylpentanoate + NADP+ <=> (R)-3-Hydroxy-3-methyl-2-oxopentanoate + NADPH + H+ (R05068, EC 1.1.1.86). Catalysed by ketol-acid reductoisomerase: ilvC.
9) (R)-2,3-Dihydroxy-3-methylpentanoate <=> (S)-3-Methyl-2-oxopentanoic acid. (R)-2,3-Dihydroxy-3-methylpentanoate <=> (S)-3-Methyl-2-oxopentanoic acid + H2O (R05070, EC 4.2.1.9). Catalysed by dihydroxy-acid dehydratase: ilvD.
10) (S)-3-Methyl-2-oxopentanoic acid <=> L-Isoleucine. L-Isoleucine + 2-Oxoglutarate <=> (S)-3-Methyl-2-oxopentanoic acid + L-Glutamate (R02199, EC 2.6.1.42). Catalysed by branched-chain amino acid aminotransferase: ilvE.

[Reaction sequence 2]
1) 5-Phospho-alpha-D-ribose 1-diphosphate <=> 1-(5-Phospho-D-ribosyl)-ATP. 1-(5-Phospho-D-ribosyl)-ATP + Diphosphate <=> ATP + 5-Phospho-alpha-D-ribose 1-diphosphate (R01071, EC 2.4.2.17). Catalysed by ATP phosphoribosyltransferase: hisG (BT9727_1289); ATP phosphoribosyltransferase regulatory subunit: hisZ (BT9727_1288).
2) 1-(5-Phospho-D-ribosyl)-ATP <=> Phosphoribosyl-AMP. 1-(5-Phospho-D-ribosyl)-ATP + H2O <=> Phosphoribosyl-AMP + Diphosphate (R04035, EC 3.6.1.31). Catalysed by phosphoribosyl-ATP pyrophosphohydrolase: hisE (BT9727_1296).
3) Phosphoribosyl-AMP <=> 5-(5-Phospho-D-ribosylaminoformimino)-1-(5-phosphoribosyl)-imidazole-4-carboxamide. Phosphoribosyl-AMP + H2O <=> 5-(5-Phospho-D-ribosylaminoformimino)-1-(5-phosphoribosyl)-imidazole-4-carboxamide (R04037, EC 3.5.4.19). Catalysed by phosphoribosyl-AMP cyclohydrolase: hisI (BT9727_1295).
4) 5-(5-Phospho-D-ribosylaminoformimino)-1-(5-phosphoribosyl)-imidazole-4-carboxamide <=> N-(5'-Phospho-D-1'-ribulosylformimino)-5-amino-1-(5''-phospho-D-ribosyl)-4-imidazolecarboxamide (R04640, EC 5.3.1.16). Catalysed by phosphoribosylformimino-5-aminoimidazole carboxamide ribotide isomerase: hisA (BT9727_1293).
5) N-(5'-Phospho-D-1'-ribulosylformimino)-5-amino-1-(5''-phospho-D-ribosyl)-4-imidazolecarboxamide <=> D-erythro-1-(Imidazol-4-yl)glycerol 3-phosphate. N-(5'-Phospho-D-1'-ribulosylformimino)-5-amino-1-(5''-phospho-D-ribosyl)-4-imidazolecarboxamide + L-Glutamine <=> D-erythro-1-(Imidazol-4-yl)glycerol 3-phosphate + 1-(5'-Phosphoribosyl)-5-amino-4-imidazolecarboxamide + L-Glutamate (R04558, EC 4.3.2.10). Catalysed by imidazole glycerol-phosphate synthase subunit HisF: hisF (BT9727_1294); imidazole glycerol-phosphate synthase subunit HisH: hisH (BT9727_1292).
6) D-erythro-1-(Imidazol-4-yl)glycerol 3-phosphate <=> 3-(Imidazol-4-yl)-2-oxopropyl phosphate. D-erythro-1-(Imidazol-4-yl)glycerol 3-phosphate <=> 3-(Imidazol-4-yl)-2-oxopropyl phosphate + H2O (R03457, EC 4.2.1.19). Catalysed by imidazoleglycerol-phosphate dehydratase: hisB (BT9727_1291).
7) 3-(Imidazol-4-yl)-2-oxopropyl phosphate <=> L-Histidinol phosphate. L-Histidinol phosphate + 2-Oxoglutarate <=> 3-(Imidazol-4-yl)-2-oxopropyl phosphate + L-Glutamate (R03243, EC 2.6.1.9). Catalysed by histidinol-phosphate aminotransferase: hisC (BT9727_1400), hisC (BT9727_2696).
8) L-Histidinol phosphate <=> L-Histidinol. L-Histidinol phosphate + H2O <=> L-Histidinol + Orthophosphate (R03013, EC 3.1.3.15). Catalysed by histidinol-phosphatase (PHP family): hisK (BT9727_1297).
9) L-Histidinol <=> L-Histidinal. L-Histidinol + NAD+ <=> L-Histidinal + NADH + H+ (R03012, EC 1.1.1.23). Catalysed by histidinol dehydrogenase: hisD (BT9727_1290).
10) L-Histidinal <=> L-Histidine. L-Histidinal + H2O + NAD+ <=> L-Histidine + NADH + H+ (R01163, EC 1.1.1.23). Catalysed by histidinol dehydrogenase: hisD.

[Reaction sequence 3]
1) GTP <=> 2,5-Diamino-6-(5-phospho-D-ribosylamino)pyrimidin-4(3H)-one. GTP + 4 H2O <=> Formate + 2,5-Diamino-6-(5-phospho-D-ribosylamino)pyrimidin-4(3H)-one + 2 Orthophosphate (R00425, EC 3.5.4.25). Catalysed by 3,4-dihydroxy 2-butanone 4-phosphate synthase / GTP cyclohydrolase II: ribA (BT9727_3853).
2) 2,5-Diamino-6-(5-phospho-D-ribosylamino)pyrimidin-4(3H)-one <=> 5-Amino-6-(5'-phosphoribosylamino)uracil. 2,5-Diamino-6-(5-phospho-D-ribosylamino)pyrimidin-4(3H)-one + H2O <=> 5-Amino-6-(5'-phosphoribosylamino)uracil + Ammonia (R03459, EC 3.5.4.26). Catalysed by diaminohydroxyphosphoribosylaminopyrimidine deaminase / 5-amino-6-(5-phosphoribosylamino)uracil reductase: ribD (BT9727_3851).
3) 5-Amino-6-(5'-phosphoribosylamino)uracil <=> 5-Amino-6-(5'-phospho-D-ribitylamino)uracil. 5-Amino-6-(5'-phospho-D-ribitylamino)uracil + NADP+ <=> 5-Amino-6-(5'-phosphoribosylamino)uracil + NADPH + H+ (R03458, EC 1.1.1.193). Catalysed by diaminohydroxyphosphoribosylaminopyrimidine deaminase / 5-amino-6-(5-phosphoribosylamino)uracil reductase: ribD.
4) 5-Amino-6-(5'-phospho-D-ribitylamino)uracil <=> 5-Amino-6-(1-D-ribitylamino)uracil. 5-Amino-6-(5'-phospho-D-ribitylamino)uracil + H2O <=> 5-Amino-6-(1-D-ribitylamino)uracil + Orthophosphate (R07280, EC 3.1.3.104). Catalysed by 5-amino-6-(5-phospho-D-ribitylamino)uracil phosphatase: BT9727_1069.
5) New starting compound: D-Ribulose 5-phosphate <=> L-3,4-Dihydroxybutan-2-one 4-phosphate. D-Ribulose 5-phosphate <=> L-3,4-Dihydroxybutan-2-one 4-phosphate + Formate (R07281, EC 4.1.99.12). Catalysed by 3,4-dihydroxy 2-butanone 4-phosphate synthase / GTP cyclohydrolase II: ribA.
6) 5-Amino-6-(1-D-ribitylamino)uracil + L-3,4-Dihydroxybutan-2-one 4-phosphate <=> 6,7-Dimethyl-8-(D-ribityl)lumazine. 5-Amino-6-(1-D-ribitylamino)uracil + L-3,4-Dihydroxybutan-2-one 4-phosphate <=> 6,7-Dimethyl-8-(D-ribityl)lumazine + 2 H2O + Orthophosphate (R04457, EC 2.5.1.78). Catalysed by 6,7-dimethyl-8-ribityllumazine synthase: ribH (BT9727_3854).
7) 6,7-Dimethyl-8-(D-ribityl)lumazine <=> Riboflavin. 2 6,7-Dimethyl-8-(D-ribityl)lumazine <=> Riboflavin + 5-Amino-6-(1-D-ribitylamino)uracil (R00066, EC 2.5.1.9). Catalysed by riboflavin synthase: ribE (BT9727_3852).
8) Riboflavin <=> FMN. ATP + Riboflavin <=> ADP + FMN (R00549, EC 2.7.1.26). Catalysed by riboflavin kinase / FMN adenylyltransferase: ribC (BT9727_3550).
9) FMN <=> FAD. ATP + FMN <=> Diphosphate + FAD (R00161, EC 2.7.7.2). Catalysed by riboflavin kinase / FMN adenylyltransferase: ribC.

[Reaction sequence 4]
1) Chorismate <=> Isochorismate (R01717, EC 5.4.4.2). Catalysed by isochorismate synthase: entC (BT9727_2144); menaquinone-specific isochorismate synthase: menF (BT9727_4589).
2) Isochorismate <=> 2-Succinyl-5-enolpyruvyl-6-hydroxy-3-cyclohexene-1-carboxylate. Isochorismate + 2-Oxoglutarate <=> 2-Succinyl-5-enolpyruvyl-6-hydroxy-3-cyclohexene-1-carboxylate + CO2 (R08165, EC 2.2.1.9). Catalysed by 2-succinyl-5-enolpyruvyl-6-hydroxy-3-cyclohexene-1-carboxylate synthase: menD (BT9727_4588).
3) 2-Succinyl-5-enolpyruvyl-6-hydroxy-3-cyclohexene-1-carboxylate <=> (1R,6R)-6-Hydroxy-2-succinylcyclohexa-2,4-diene-1-carboxylate. 2-Succinyl-5-enolpyruvyl-6-hydroxy-3-cyclohexene-1-carboxylate <=> (1R,6R)-6-Hydroxy-2-succinylcyclohexa-2,4-diene-1-carboxylate + Pyruvate (R08166, EC 4.2.99.20). Catalysed by 2-succinyl-6-hydroxy-2,4-cyclohexadiene-1-carboxylate synthase: hydrolase (BT9727_4587).
4) (1R,6R)-6-Hydroxy-2-succinylcyclohexa-2,4-diene-1-carboxylate <=> 2-Succinylbenzoate. 2-Succinylbenzoate + H2O <=> (1R,6R)-6-Hydroxy-2-succinylcyclohexa-2,4-diene-1-carboxylate (R04031, EC 4.2.1.113). Catalysed by o-succinylbenzoate synthase: enolase superfamily protein (BT9727_4584).
5) 2-Succinylbenzoate <=> 2-Succinylbenzoyl-CoA. ATP + 2-Succinylbenzoate + CoA <=> AMP + Diphosphate + 2-Succinylbenzoyl-CoA (R04030, EC 6.2.1.26). Catalysed by o-succinylbenzoate---CoA ligase: menE (BT9727_4585).
6) 2-Succinylbenzoyl-CoA <=> 1,4-Dihydroxy-2-naphthoyl-CoA. 2-Succinylbenzoyl-CoA <=> 1,4-Dihydroxy-2-naphthoyl-CoA + H2O (R07263, EC 4.1.3.36). Catalysed by naphthoate synthase: menB (BT9727_4586).
7) 1,4-Dihydroxy-2-naphthoyl-CoA <=> 1,4-Dihydroxy-2-naphthoate. 1,4-Dihydroxy-2-naphthoyl-CoA + H2O <=> 1,4-Dihydroxy-2-naphthoate + CoA (R07262, EC 3.1.2.28). Catalysed by 1,4-dihydroxy-2-naphthoyl-CoA hydrolase: comA (BT9727_4625).
8) 1,4-Dihydroxy-2-naphthoate + all-trans-Polyprenyl diphosphate <=> Demethylmenaquinol. all-trans-Polyprenyl diphosphate + 1,4-Dihydroxy-2-naphthoate <=> Demethylmenaquinol + Diphosphate + CO2 (R10757, EC 2.5.1.74). Catalysed by 1,4-dihydroxy-2-naphthoate polyprenyltransferase: menA (BT9727_2949), menA (BT9727_4590).
9) Demethylmenaquinol <=> Menaquinol. Demethylmenaquinol + S-Adenosyl-L-methionine <=> Menaquinol + S-Adenosyl-L-homocysteine (R09736, EC 2.1.1.163). Catalysed by demethylmenaquinone methyltransferase / 2-methoxy-6-polyprenyl-1,4-benzoquinol methylase: menG (BT9727_1395).

[Reaction sequence 5]
1) D-Glyceraldehyde 3-phosphate + Pyruvate <=> 1-Deoxy-D-xylulose 5-phosphate. Pyruvate + D-Glyceraldehyde 3-phosphate <=> 1-Deoxy-D-xylulose 5-phosphate + CO2 (R05636, EC 2.2.1.7). Catalysed by 1-deoxy-D-xylulose-5-phosphate synthase: dxs (BT9727_3919).
2) 1-Deoxy-D-xylulose 5-phosphate <=> 2-C-Methyl-D-erythritol 4-phosphate. 2-C-Methyl-D-erythritol 4-phosphate + NADP+ <=> 1-Deoxy-D-xylulose 5-phosphate + NADPH + H+ (R05688, EC 1.1.1.267). Catalysed by 1-deoxy-D-xylulose-5-phosphate reductoisomerase: dxr (BT9727_3144), dxr (BT9727_3562).
3) 2-C-Methyl-D-erythritol 4-phosphate <=> 4-(Cytidine 5'-diphospho)-2-C-methyl-D-erythritol. 2-C-Methyl-D-erythritol 4-phosphate + CTP <=> 4-(Cytidine 5'-diphospho)-2-C-methyl-D-erythritol + Diphosphate (R05633, EC 2.7.7.60). Catalysed by 2-C-methyl-D-erythritol 4-phosphate cytidylyltransferase: ispD (BT9727_0082).
4) 4-(Cytidine 5'-diphospho)-2-C-methyl-D-erythritol <=> 2-Phospho-4-(cytidine 5'-diphospho)-2-C-methyl-D-erythritol. 4-(Cytidine 5'-diphospho)-2-C-methyl-D-erythritol + ATP <=> 2-Phospho-4-(cytidine 5'-diphospho)-2-C-methyl-D-erythritol + ADP (R05634, EC 2.7.1.148). Catalysed by 4-diphosphocytidyl-2-C-methyl-D-erythritol kinase: ispE (BT9727_0040).
5) 2-Phospho-4-(cytidine 5'-diphospho)-2-C-methyl-D-erythritol <=> 2-C-Methyl-D-erythritol 2,4-cyclodiphosphate. 2-Phospho-4-(cytidine 5'-diphospho)-2-C-methyl-D-erythritol <=> 2-C-Methyl-D-erythritol 2,4-cyclodiphosphate + CMP (R05637, EC 4.6.1.12). Catalysed by 2-C-methyl-D-erythritol 2,4-cyclodiphosphate synthase: ispF (BT9727_0083).
6) 2-C-Methyl-D-erythritol 2,4-cyclodiphosphate <=> 1-Hydroxy-2-methyl-2-butenyl 4-diphosphate. 2-C-Methyl-D-erythritol 2,4-cyclodiphosphate + 2 Reduced ferredoxin <=> 1-Hydroxy-2-methyl-2-butenyl 4-diphosphate + H2O + 2 Oxidized ferredoxin (R08689, EC 1.17.7.1). Catalysed by (E)-4-hydroxy-3-methylbut-2-enyl-diphosphate synthase: gcpE (BT9727_4018). Alternatively: 1-Hydroxy-2-methyl-2-butenyl 4-diphosphate + H2O + Oxidized flavodoxin <=> 2-C-Methyl-D-erythritol 2,4-cyclodiphosphate + Reduced flavodoxin (R10859, EC 1.17.7.3). Catalysed by (E)-4-hydroxy-3-methylbut-2-enyl-diphosphate synthase: gcpE.
7) 1-Hydroxy-2-methyl-2-butenyl 4-diphosphate <=> Isopentenyl diphosphate. 1-Hydroxy-2-methyl-2-butenyl 4-diphosphate + 2 Reduced ferredoxin + 2 H+ <=> Isopentenyl diphosphate + 2 Oxidized ferredoxin + H2O (R05884, EC 1.17.7.4). Catalysed by 4-hydroxy-3-methylbut-2-en-1-yl diphosphate reductase: lytB (BT9727_4028).
8) Isopentenyl diphosphate <=> Dimethylallyl diphosphate (R01123, EC 5.3.3.2). Catalysed by isopentenyl-diphosphate Delta-isomerase: fni (BT9727_1381).

[Reaction sequence 6]
1) L-Aspartate <=> 4-Phospho-L-aspartate. ATP + L-Aspartate <=> ADP + 4-Phospho-L-aspartate (R00480, EC 2.7.2.4). Catalysed by aspartate kinase: dapG (BT9727_1658), dapG (BT9727_3541).
2) 4-Phospho-L-aspartate <=> L-Aspartate 4-semialdehyde. L-Aspartate 4-semialdehyde + Orthophosphate + NADP+ <=> 4-Phospho-L-aspartate + NADPH + H+ (R02291, EC 1.2.1.11). Catalysed by aspartate-semialdehyde dehydrogenase: asd (BT9727_2228), asd (BT9727_3542).
3) L-Aspartate 4-semialdehyde <=> (2S,4S)-4-Hydroxy-2,3,4,5-tetrahydrodipicolinate. L-Aspartate 4-semialdehyde + Pyruvate <=> (2S,4S)-4-Hydroxy-2,3,4,5-tetrahydrodipicolinate + H2O (R10147, EC 4.3.3.7). Catalysed by 4-hydroxy-tetrahydrodipicolinate synthase: dapA (BT9727_2592), dapA (BT9727_3540).
4) (2S,4S)-4-Hydroxy-2,3,4,5-tetrahydrodipicolinate <=> 2,3,4,5-Tetrahydrodipicolinate. 2,3,4,5-Tetrahydrodipicolinate + NAD+ + H2O <=> (2S,4S)-4-Hydroxy-2,3,4,5-tetrahydrodipicolinate + NADH + H+ (R04198, EC 1.17.1.8). Catalysed by 4-hydroxy-tetrahydrodipicolinate reductase: dapB (BT9727_1414). Alternatively: 2,3,4,5-Tetrahydrodipicolinate + NADP+ + H2O <=> (2S,4S)-4-Hydroxy-2,3,4,5-tetrahydrodipicolinate + NADPH + H+ (R04199, EC 1.17.1.8). Catalysed by 4-hydroxy-tetrahydrodipicolinate reductase: dapB.
5) 2,3,4,5-Tetrahydrodipicolinate <=> LL-2,6-Diaminoheptanedioate. LL-2,6-Diaminoheptanedioate + 2-Oxoglutarate <=> 2,3,4,5-Tetrahydrodipicolinate + L-Glutamate + H2O (R07613, EC 2.6.1.83). Catalysed by LL-diaminopimelate aminotransferase: aspB (BT9727_2650).
6) LL-2,6-Diaminoheptanedioate <=> meso-2,6-Diaminoheptanedioate (R02735, EC 5.1.1.7). Catalysed by diaminopimelate epimerase: dapF (BT9727_4647).
7) meso-2,6-Diaminoheptanedioate <=> L-Lysine. meso-2,6-Diaminoheptanedioate <=> L-Lysine + CO2 (R00451, EC 4.1.1.20). Catalysed by diaminopimelate decarboxylase: lysA (BT9727_1302).

[Reaction sequence 7]
1) L-Glutamyl-tRNA(Glu) <=> (S)-4-Amino-5-oxopentanoate. L-Glutamyl-tRNA(Glu) + NADPH + H+ <=> (S)-4-Amino-5-oxopentanoate + tRNA(Glu) + NADP+ (R04109, EC 1.2.1.70). Catalysed by glutamyl-tRNA reductase: hemA (BT9727_4199).
2) (S)-4-Amino-5-oxopentanoate <=> 5-Aminolevulinate. 5-Aminolevulinate <=> (S)-4-Amino-5-oxopentanoate (R02272, EC 5.4.3.8). Catalysed by glutamate-1-semialdehyde 2,1-aminomutase: gsaB (BT9727_0442), hemL (BT9727_4194).
3) 5-Aminolevulinate <=> Porphobilinogen. 2 5-Aminolevulinate <=> Porphobilinogen + 2 H2O (R00036, EC 4.2.1.24). Catalysed by porphobilinogen synthase: hemB (BT9727_4195).
4) Porphobilinogen <=> Hydroxymethylbilane. 4 Porphobilinogen + H2O <=> Hydroxymethylbilane + 4 Ammonia (R00084, EC 2.5.1.61). Catalysed by hydroxymethylbilane synthase: hemC (BT9727_4197).
5) Hydroxymethylbilane <=> Uroporphyrinogen III. Hydroxymethylbilane <=> Uroporphyrinogen III + H2O (R03165, EC 4.2.1.75). Catalysed by uroporphyrinogen-III synthase: hemD (BT9727_4196); uroporphyrinogen III methyltransferase / synthase: BT9727_1968.
6) Uroporphyrinogen III <=> Precorrin 2. 2 S-Adenosyl-L-methionine + Uroporphyrinogen III <=> 2 S-Adenosyl-L-homocysteine + Precorrin 2 (R03194, EC 2.1.1.107). Catalysed by uroporphyrin-III C-methyltransferase: cysG (BT9727_1308); uroporphyrinogen III methyltransferase / synthase: BT9727_1968.
7) Precorrin 2 <=> Sirohydrochlorin. Precorrin 2 + NAD+ <=> Sirohydrochlorin + NADH + H+ (R03947, EC 1.3.1.76). Catalysed by precorrin-2 dehydrogenase: cysG (BT9727_1310), BT9727_1966.
8) Sirohydrochlorin <=> Siroheme. Siroheme + 2 H+ <=> Fe2+ + Sirohydrochlorin (R02864, EC 4.99.1.4). Catalysed by sirohydrochlorin ferrochelatase: BT9727_1309.

[Reaction sequence 8]
1) Phosphoenolpyruvate + D-Erythrose 4-phosphate <=> 2-Dehydro-3-deoxy-D-arabino-heptonate 7-phosphate. Phosphoenolpyruvate + D-Erythrose 4-phosphate + H2O <=> 2-Dehydro-3-deoxy-D-arabino-heptonate 7-phosphate + Orthophosphate (R01826, EC 2.5.1.54). Catalysed by 3-deoxy-7-phosphoheptulonate synthase / chorismate mutase: aroA (BT9727_2698).
2) 2-Dehydro-3-deoxy-D-arabino-heptonate 7-phosphate <=> 3-Dehydroquinate. 2-Dehydro-3-deoxy-D-arabino-heptonate 7-phosphate <=> 3-Dehydroquinate + Orthophosphate (R03083, EC 4.2.3.4). Catalysed by 3-dehydroquinate synthase: aroB (BT9727_1399).
3) 3-Dehydroquinate <=> 3-Dehydroshikimate. 3-Dehydroquinate <=> 3-Dehydroshikimate + H2O (R03084, EC 4.2.1.10). Catalysed by 3-dehydroquinate dehydratase II: aroQ (BT9727_3941).
4) 3-Dehydroshikimate <=> Shikimate. Shikimate + NADP+ <=> 3-Dehydroshikimate + NADPH + H+ (R02413, EC 1.1.1.25). Catalysed by shikimate dehydrogenase: aroE (BT9727_4070).
5) Shikimate <=> Shikimate 3-phosphate. ATP + Shikimate <=> ADP + Shikimate 3-phosphate (R02412, EC 2.7.1.71). Catalysed by shikimate kinase: aroK (BT9727_3977).
6) Shikimate 3-phosphate <=> 5-O-(1-Carboxyvinyl)-3-phosphoshikimate. Phosphoenolpyruvate + Shikimate 3-phosphate <=> Orthophosphate + 5-O-(1-Carboxyvinyl)-3-phosphoshikimate (R03460, EC 2.5.1.19). Catalysed by 3-phosphoshikimate 1-carboxyvinyltransferase: aroA (BT9727_2694).
7) 5-O-(1-Carboxyvinyl)-3-phosphoshikimate <=> Chorismate. 5-O-(1-Carboxyvinyl)-3-phosphoshikimate <=> Chorismate + Orthophosphate (R01714, EC 4.2.3.5). Catalysed by chorismate synthase: aroC (BT9727_1398), aroF (BT9727_2697).

[Reaction sequence 9]
1) Chorismate <=> Anthranilate. Chorismate + Ammonia <=> Anthranilate + Pyruvate + H2O (R00985, EC 4.1.3.27). Catalysed by anthranilate synthase component I: trpE (BT9727_1136); anthranilate synthase component II: pabA (BT9727_1137). Alternatively: Chorismate + L-Glutamine <=> Anthranilate + Pyruvate + L-Glutamate (R00986, EC 4.1.3.27). Catalysed by anthranilate synthase component I: trpE; anthranilate synthase component II: pabA.
2) Anthranilate <=> N-(5-Phospho-D-ribosyl)anthranilate. N-(5-Phospho-D-ribosyl)anthranilate + Diphosphate <=> Anthranilate + 5-Phospho-alpha-D-ribose 1-diphosphate (R01073, EC 2.4.2.18). Catalysed by anthranilate phosphoribosyltransferase: trpD (BT9727_1138).
3) N-(5-Phospho-D-ribosyl)anthranilate <=> 1-(2-Carboxyphenylamino)-1-deoxy-D-ribulose 5-phosphate (R03509, EC 5.3.1.24). Catalysed by phosphoribosylanthranilate isomerase: trpF (BT9727_1140).
4) 1-(2-Carboxyphenylamino)-1-deoxy-D-ribulose 5-phosphate <=> Indoleglycerol phosphate. 1-(2-Carboxyphenylamino)-1-deoxy-D-ribulose 5-phosphate <=> Indoleglycerol phosphate + CO2 + H2O (R03508, EC 4.1.1.48). Catalysed by indole-3-glycerol phosphate synthase: trpC (BT9727_1139).
5) Indoleglycerol phosphate <=> L-Tryptophan. L-Serine + Indoleglycerol phosphate <=> L-Tryptophan + D-Glyceraldehyde 3-phosphate + H2O (R02722, EC 4.2.1.20). Catalysed by tryptophan synthase alpha chain: trpA (BT9727_1142); tryptophan synthase beta chain: trpB (BT9727_1141).

[Reaction sequence 10]
1) Acetyl-CoA + Oxaloacetate <=> Citrate. Citrate + CoA <=> Acetyl-CoA + H2O + Oxaloacetate (R00351, EC 2.3.3.1, 2.3.3.5). Catalysed by citrate synthase: mmgD (BT9727_2125), citZ (BT9727_4323).
2) Citrate <=> cis-Aconitate. Citrate <=> cis-Aconitate + H2O (R01325, EC 4.2.1.3). Catalysed by aconitate hydratase: citB (BT9727_3370).
3) cis-Aconitate <=> Isocitrate. Isocitrate <=> cis-Aconitate + H2O (R01900, EC 4.2.1.3). Catalysed by aconitate hydratase: citB.
4) Isocitrate <=> Glyoxylate. Isocitrate <=> Succinate + Glyoxylate (R00479, EC 4.1.3.1). Catalysed by isocitrate/methylisocitrate lyase: aceA (BT9727_1027).
5) Acetyl-CoA + Glyoxylate <=> (S)-Malate. (S)-Malate + CoA <=> Acetyl-CoA + H2O + Glyoxylate (R00472, EC 2.3.3.9). Catalysed by malate synthase: aceB (BT9727_1026).
6) (S)-Malate <=> Oxaloacetate. (S)-Malate + NAD+ <=> Oxaloacetate + NADH + H+ (R00342, EC 1.1.1.37). Catalysed by malate dehydrogenase: mdh (BT9727_4321).

[Reaction sequence 11]
1) L-Aspartate <=> 4-Phospho-L-aspartate. Reaction R00480 (dapG), as in step 1 of reaction sequence 6.
2) 4-Phospho-L-aspartate <=> L-Aspartate 4-semialdehyde. Reaction R02291 (asd), as in step 2 of reaction sequence 6.
3) L-Aspartate 4-semialdehyde <=> L-Homoserine. L-Homoserine + NAD+ <=> L-Aspartate 4-semialdehyde + NADH + H+ (R01773, EC 1.1.1.3). Catalysed by homoserine dehydrogenase: hom (BT9727_1799), hom (BT9727_2388), hom (BT9727_5085). Alternatively: L-Homoserine + NADP+ <=> L-Aspartate 4-semialdehyde + NADPH + H+ (R01775, EC 1.1.1.3). Catalysed by homoserine dehydrogenase: hom.
4) L-Homoserine <=> O-Phospho-L-homoserine. ATP + L-Homoserine <=> ADP + O-Phospho-L-homoserine (R01771, EC 2.7.1.39). Catalysed by homoserine kinase: thrB (BT9727_1801).
5) O-Phospho-L-homoserine <=> L-Threonine. O-Phospho-L-homoserine + H2O <=> L-Threonine + Orthophosphate (R01466, EC 4.2.3.1). Catalysed by threonine synthase: thrC (BT9727_1800).

[Reaction sequence 12]
1) 3-Dehydroshikimate <=> 3,4-Dihydroxybenzoate. 3-Dehydroshikimate <=> 3,4-Dihydroxybenzoate + H2O (R01627, EC 4.2.1.118). Catalysed by 3-dehydroshikimate dehydratase: BT9727_1817.
2) 3,4-Dihydroxybenzoate => (3,4-Dihydroxybenzoyl)adenylate. ATP + 3,4-Dihydroxybenzoate <=> Diphosphate + (3,4-Dihydroxybenzoyl)adenylate (R12576, EC 6.2.1.62). Catalysed by 3,4-dihydroxybenzoate---[aryl-carrier protein] ligase: BT9727_1814.
3) (3,4-Dihydroxybenzoyl)adenylate => 3,4-Dihydroxybenzoyl-[aryl-carrier protein]. (3,4-Dihydroxybenzoyl)adenylate + Aryl-carrier protein <=> AMP + 3,4-Dihydroxybenzoyl-[aryl-carrier protein] (R12577, EC 6.2.1.62). Catalysed by 3,4-dihydroxybenzoate---[aryl-carrier protein] ligase: BT9727_1814.
4) New starting compound: Spermidine + Citrate => N-Citryl-spermidine. Spermidine + Citrate + ATP <=> N-Citryl-spermidine + AMP + Diphosphate (R12596, EC 6.3.2.-). Catalysed by spermidine-citrate ligase: BT9727_1812.
5) N-Citryl-spermidine => N8,N'8-Citryl-bis(spermidine). N-Citryl-spermidine + Spermidine + ATP <=> N8,N'8-Citryl-bis(spermidine) + AMP + Diphosphate (R12598, EC 6.3.2.-). Catalysed by 3,4-dihydroxybenzoyl-citryl-spermidine/N-citryl-spermidine--spermidine ligase: BT9727_1813.
6) N8,N'8-Citryl-bis(spermidine) => N1-(3,4-Dihydroxybenzoyl)-N8,N'8-citryl-bis(spermidine). N8,N'8-Citryl-bis(spermidine) + 3,4-Dihydroxybenzoyl-[aryl-carrier protein] <=> N1-(3,4-Dihydroxybenzoyl)-N8,N'8-citryl-bis(spermidine) + Aryl-carrier protein (R12600). Catalysed by petrobactin synthase: BT9727_1816.
7) From the product of step 4: N-Citryl-spermidine + 3,4-Dihydroxybenzoyl-[aryl-carrier protein] => N1-(3,4-Dihydroxybenzoyl)-N8-citryl spermidine. N-Citryl-spermidine + 3,4-Dihydroxybenzoyl-[aryl-carrier protein] <=> N1-(3,4-Dihydroxybenzoyl)-N8-citryl spermidine + Aryl-carrier protein (R12597). Catalysed by petrobactin synthase: BT9727_1816.
8) N1-(3,4-Dihydroxybenzoyl)-N8-citryl spermidine => N1-(3,4-Dihydroxybenzoyl)-N8,N'8-citryl-bis(spermidine). N1-(3,4-Dihydroxybenzoyl)-N8-citryl spermidine + Spermidine + ATP <=> N1-(3,4-Dihydroxybenzoyl)-N8,N'8-citryl-bis(spermidine) + AMP + Diphosphate (R12599, EC 6.3.2.-). Catalysed by 3,4-dihydroxybenzoyl-citryl-spermidine/N-citryl-spermidine--spermidine ligase: BT9727_1813.
9) N1-(3,4-Dihydroxybenzoyl)-N8,N'8-citryl-bis(spermidine) => Petrobactin. N1-(3,4-Dihydroxybenzoyl)-N8,N'8-citryl-bis(spermidine) + 3,4-Dihydroxybenzoyl-[aryl-carrier protein] <=> Petrobactin + Aryl-carrier protein (R12601). Catalysed by petrobactin synthase: BT9727_1816.

[Reaction sequence 13]
1) L-Valine <=> 3-Methyl-2-oxobutanoic acid. Reaction R01214 (ilvE), as in step 5 of reaction sequence 1.
2) 3-Methyl-2-oxobutanoic acid <=> 2-Dehydropantoate. 5,10-Methylenetetrahydrofolate + 3-Methyl-2-oxobutanoic acid + H2O <=> Tetrahydrofolate + 2-Dehydropantoate (R01226, EC 2.1.2.11). Catalysed by 3-methyl-2-oxobutanoate hydroxymethyltransferase: panB (BT9727_1421).
3) 2-Dehydropantoate <=> (R)-Pantoate. (R)-Pantoate + NADP+ <=> 2-Dehydropantoate + NADPH + H+ (R02472, EC 1.1.1.169). Catalysed by 2-dehydropantoate 2-reductase: panE (BT9727_1723), panE (BT9727_3662).
4) New starting compound: L-Aspartate <=> beta-Alanine. L-Aspartate <=> beta-Alanine + CO2 (R00489, EC 4.1.1.11). Catalysed by aspartate 1-decarboxylase: panD (BT9727_1423).
5) (R)-Pantoate + beta-Alanine <=> Pantothenate. ATP + (R)-Pantoate + beta-Alanine <=> AMP + Diphosphate + Pantothenate (R02473, EC 6.3.2.1). Catalysed by pantoate--beta-alanine ligase: panC (BT9727_1422).

[Reaction sequence 14]
1) 3-Methyl-2-oxobutanoic acid + Acetyl-CoA <=> alpha-Isopropylmalate. alpha-Isopropylmalate + CoA <=> Acetyl-CoA + 3-Methyl-2-oxobutanoic acid + H2O (R01213, EC 2.3.3.13). Catalysed by 2-isopropylmalate synthase: leuA (BT9727_1284).
2) alpha-Isopropylmalate <=> (2R,3S)-3-Isopropylmalate. alpha-Isopropylmalate <=> 2-Isopropylmaleate + H2O (R03968, EC 4.2.1.33). Catalysed by 3-isopropylmalate/(R)-2-methylmalate dehydratase large subunit: leuC (BT9727_1286); 3-isopropylmalate/(R)-2-methylmalate dehydratase small subunit: leuD (BT9727_1287). Then: (2R,3S)-3-Isopropylmalate <=> 2-Isopropylmaleate + H2O (R04001, EC 4.2.1.33). Catalysed by 3-isopropylmalate/(R)-2-methylmalate dehydratase large subunit: leuC; 3-isopropylmalate/(R)-2-methylmalate dehydratase small subunit: leuD.
3) (2R,3S)-3-Isopropylmalate => 4-Methyl-2-oxopentanoate. (2R,3S)-3-Isopropylmalate + NAD+ <=> (2S)-2-Isopropyl-3-oxosuccinate + NADH + H+ (R04426, EC 1.1.1.85). Catalysed by 3-isopropylmalate dehydrogenase: leuB (BT9727_1285). Then: 4-Methyl-2-oxopentanoate + CO2 <=> (2S)-2-Isopropyl-3-oxosuccinate (R01652). Non-enzymatic.

[Reaction sequence 15]
1) D-Glucose 1-phosphate <=> dTDP-glucose. dTTP + D-Glucose 1-phosphate <=> Diphosphate + dTDP-glucose (R02328, EC 2.7.7.24). Catalysed by glucose-1-phosphate thymidylyltransferase: rfbA (BT9727_1115).
2) dTDP-glucose <=> dTDP-4-oxo-6-deoxy-D-glucose. dTDP-glucose <=> dTDP-4-oxo-6-deoxy-D-glucose + H2O (R06513, EC 4.2.1.46). Catalysed by dTDP-glucose 4,6-dehydratase: rfbB (BT9727_1117).

This pathway is Biosynthesis of secondary metabolites - Bacillus thuringiensis serovar konkukian 97-27.
KEGG pathway btk01110
Class: Pathway map
